# Cardiolipin Biosynthesis CL(20:4(5Z,8Z,11Z,14Z)/20:3(11Z,14Z,17Z)/22:6(4Z,7Z,10Z,13Z,16Z,19Z)/18:4(6Z,9Z,12Z,15Z)) (SMP0333657)

Organism: Mus musculus
Category: Metabolite Pathway / Metabolic

## Description
Cardiolipin (CL) is an important component of the inner mitochondrial membrane where it constitutes about 20% of the total lipid composition. It is essential for the optimal function of numerous enzymes that are involved in mitochondrial energy metabolism (Wikipedia). Cardiolipin biosynthesis occurs mainly in the mitochondria, but there also exists an alternative synthesis route for CDP-diacylglycerol that takes place in the endoplasmic reticulum. This second route may supplement this pathway. All membrane-localized enzymes are coloured dark green in the image. First, dihydroxyacetone phosphate (or glycerone phosphate) from glycolysis is used by the cytosolic enzyme glycerol-3-phosphate dehydrogenase [NAD(+)] to synthesize sn-glycerol 3-phosphate. Second, the mitochondrial outer membrane enzyme glycerol-3-phosphate acyltransferase esterifies an acyl-group to the sn-1 position of sn-glycerol 3-phosphate to form 1-acyl-sn-glycerol 3-phosphate (lysophosphatidic acid or LPA). Third, the enzyme 1-acyl-sn-glycerol-3-phosphate acyltransferase converts LPA into phosphatidic acid (PA or 1,2-diacyl-sn-glycerol 3-phosphate) by esterifying an acyl-group to the sn-2 position of the glycerol backbone. PA is then transferred to the inner mitochondrial membrane to continue cardiolipin synthesis. Fourth, magnesium-dependent phosphatidate cytidylyltransferase catalyzes the conversion of PA into CDP-diacylglycerol. Fifth, CDP-diacylglycerol--glycerol-3-phosphate 3-phosphatidyltransferase synthesizes phosphatidylglycerophosphate (PGP). Sixth, phosphatidylglycerophosphatase and protein-tyrosine phosphatase dephosphorylates PGP to form phosphatidylglycerol (PG). Last, cardiolipin synthase catalyzes the synthesis of cardiolipin by transferring a phosphatidyl group from a second CDP-diacylglycerol to PG. It requires a divalent metal cation cofactor.

## References
PMID 3027100, PMID 3755721, PMID 3015943, PMID 1721057, PMID 16682971, PMID 16141072